Alternate Carbon Metabolism in an organism or community that the file does not name
Subsystem of SRR9205621.asm1 (Gibbons-Lab/2021_microbiome_course_data), a genome-scale metabolic model of an organism or community that the file does not name. It holds 92 reactions and 76 genes.
The model file names no subsystems; reactions are grouped by the subsystem or pathway that their identifiers have in BiGG, VMH, KEGG or MetaCyc, so a group may be only a fragment of its pathway.

1. S-Propane-1,2-diol facilitated transport
   (S)-Propane-1,2-diol [extracellular space] ⇌ (S)-Propane-1,2-diol [cytosol]

2. Lacaldehyde reductase (S-propane-1,2-diol forming), EC 1.1.1.77
   H+ + L-Lactaldehyde + NADH ⇌ (S)-Propane-1,2-diol + NAD+  (cytosol)
   Genes: k141_49_27

3. Propanediol dehydratase, EC 4.2.1.28
   (S)-Propane-1,2-diol → H2O + Propanal  (cytosol)

4. Aldehyde dehydrogenase (propanal, NADP)
   H2O + NADP+ + Propanal → 2 H+ + NADPH + Propionate (n-C3:0)  (cytosol)
   Genes: k141_65_113

5. Acetate-CoA ligase (ADP-forming), EC 6.2.1.13
   ATP + CoA + Propionate (n-C3:0) → ADP + Phosphate + Propanoyl-CoA  (cytosol)
   Genes: k141_46_53

6. Propanoyl-CoA: succinate CoA-transferase, EC 2.8.3.1
   Propanoyl-CoA + Succinate → Propionate (n-C3:0) + Succinyl-CoA  (cytosol)
   Genes: k141_66_32

7. Propionate kinase, EC 2.7.2.15
   ADP + Propanoyl phosphate ⇌ ATP + Propionate (n-C3:0)  (cytosol)
   Genes: k141_8_61 or k141_8_94

8. Methylmalonyl-CoA mutase
   Succinyl-CoA → (S)-Methylmalonyl-CoA  (cytosol)
   Genes: k141_65_112

9. Methylmalonyl-CoA decarboxylase, EC 4.1.1.41, 4.1.1.9
   H+ + (S)-Methylmalonyl-CoA → CO2 + Propanoyl-CoA  (cytosol)
   Genes: k141_38_104

10. Phosphate acetyltransferase, EC 2.3.1.222, 2.3.1.8
   Phosphate + Propanoyl-CoA → CoA + Propanoyl phosphate  (cytosol)
   Genes: k141_65_40

11. Methylmalonyl-CoA epimerase, EC 5.1.99.1
   (R)-Methylmalonyl-CoA ⇌ (S)-Methylmalonyl-CoA  (cytosol)
   Genes: k141_38_105

12. Methylmalonyl-CoA mutase, EC 5.4.99.2
   Succinyl-CoA → (R)-Methylmalonyl-CoA  (cytosol)
   Genes: k141_65_112 or (k141_65_111 and k141_65_112)

13. 3-oxoacid CoA-transferase (Succinyl-CoA: 3-methylbutanoate)
   3-Methylbutanoic acid + Succinyl-CoA ⇌ Isovaleryl-CoA + Succinate  (cytosol)
   Genes: k141_50_4 or k141_66_32

14. 1,3-propanediol dehydrogenase
   3-Hydroxypropanal + H+ + NADPH ⇌ 1,3-Propanediol + NADP+  (cytosol)
   Genes: k141_65_113

15. Alpha-amylase
   1,4-alpha-D-glucan → Maltohexaose  (cytosol)
   Genes: k141_26_177

16. Amylomaltase (maltohexaose), EC 2.4.1.25
   Maltose + Maltohexaose → D-Glucose + Maltoheptaose  (cytosol)
   Genes: k141_29_18

17. Maltodextrin glucosidase (maltoheptaose), EC 3.2.1.20
   H2O + Maltoheptaose → D-Glucose + Maltohexaose  (cytosol)
   Genes: k141_29_28

18. Maltodextrin glucosidase (maltohexaose), EC 3.2.1.20
   H2O + Maltohexaose → D-Glucose + Maltopentaose  (cytosol)
   Genes: k141_29_28

19. Amylomaltase (maltopentaose), EC 2.4.1.25
   Maltose + Maltopentaose → D-Glucose + Maltohexaose  (cytosol)
   Genes: k141_29_18

20. Maltodextrin glucosidase (maltopentaose), EC 3.2.1.20, 3.2.1.74
   H2O + Maltopentaose → D-Glucose + Maltotetraose  (cytosol)
   Genes: k141_29_28

21. Amylomaltase (maltotetraose), EC 2.4.1.25
   Maltose + Maltotetraose → D-Glucose + Maltopentaose  (cytosol)
   Genes: k141_29_18

22. Maltodextrin glucosidase (maltotetraose)
   H2O + Maltotetraose → D-Glucose + Maltotriose  (cytosol)
   Genes: k141_29_28

23. Amylomaltase (maltotriose), EC 2.4.1.25
   Maltose + Maltotriose → D-Glucose + Maltotetraose  (cytosol)
   Genes: k141_29_18

24. Maltodextrin glucosidase (maltotriose), EC 3.2.1.20
   H2O + Maltotriose → D-Glucose + Maltose  (cytosol)
   Genes: k141_29_28 or k141_49_101

25. Maltose trehalose isomerase, EC 5.4.99.16
   Trehalose ⇌ Maltose  (cytosol)
   Genes: k141_29_26

26. N-acetylmuramate 6-phosphate hydrolase, EC 4.2.1.126
   N-acetylmuramate 6-phosphate + H2O → N-Acetyl-D-glucosamine 6-phosphate + D-Lactate  (cytosol)
   Genes: k141_65_107

27. N-acetylmannosamine 6-phosphate epimerase, EC 5.1.3.9
   N-Acetyl-D-mannosamine 6-phosphate ⇌ N-Acetyl-D-glucosamine 6-phosphate  (cytosol)

28. Alcohol dehydrogenase (methanol), EC 1.1.1.244
   Methanol + NAD+ ⇌ Formaldehyde + H+ + NADH  (cytosol)
   Genes: k141_15_23 or k141_49_27

29. Alcohol dehydrogenase (glycerol), EC 1.1.1.21, 1.1.1.72
   D-Glyceraldehyde + H+ + NADH ⇌ Glycerol + NAD+  (cytosol)
   Genes: k141_46_139 or k141_49_27

30. Glycerol kinase, EC 2.7.1.30
   ATP + Glycerol → ADP + Glycerol 3-phosphate + H+  (cytosol)
   Genes: k141_24_76

31. Glycerol-3-phosphate dehydrogenase (NADP), EC 1.1.1.94
   Glycerol 3-phosphate + NADP+ ⇌ Dihydroxyacetone phosphate + H+ + NADPH  (cytosol)
   Genes: k141_46_6

32. Alkaline phosphatase, EC 3.1.3.1, 3.1.3.2
   Dihydroxyacetone phosphate + H2O → Dihydroxyacetone + Phosphate  (cytosol)
   Genes: k141_35_4 or k141_38_20 or k141_57_4

33. Dihydroxyacetone phosphotransferase, EC 2.7.1.121
   Dihydroxyacetone + Phosphoenolpyruvate → Dihydroxyacetone phosphate + Pyruvate  (cytosol)
   Genes: k141_58_62 or (k141_58_61 and k141_58_62)

34. Rhamnulose-1-phosphate aldolase, EC 4.1.2.19
   L-Rhamnulose 1-phosphate ⇌ Dihydroxyacetone phosphate + L-Lactaldehyde  (cytosol)
   Genes: k141_49_25 or k141_49_29

35. Tagatose-bisphosphate aldolase, EC 4.1.2.40
   D-Tagatose 1,6-biphosphate ⇌ Dihydroxyacetone phosphate + Glyceraldehyde 3-phosphate  (cytosol)
   Genes: k141_19_147

36. Alcohol dehydrogenase (butanol), EC 1.1.1.-
   Butanol + NAD+ ⇌ Butanal + H+ + NADH  (cytosol)
   Genes: k141_49_27

37. Aldehyde dehydrogenase (butanal, NAD)
   Butanal + H2O + NAD+ → Butyrate (n-C4:0) + 2 H+ + NADH  (cytosol)

38. N-acetyl-D-mannosamine kinase, EC 2.7.1.60
   N-Acetyl-D-mannosamine + ATP → N-Acetyl-D-mannosamine 6-phosphate + ADP + H+  (cytosol)
   Genes: k141_19_57

39. L-arabinose isomerase, EC 5.3.1.4, 5.3.1.5
   L-Arabinose ⇌ L-Ribulose  (cytosol)

40. L-ribulokinase (L-ribulose), EC 2.7.1.16
   ATP + L-Ribulose → ADP + H+ + L-Ribulose 5-phosphate  (cytosol)
   Genes: k141_24_147

41. L-ribulose-phosphate 4-epimerase, EC 5.1.3.4
   L-Ribulose 5-phosphate ⇌ D-Xylulose 5-phosphate  (cytosol)
   Genes: k141_65_17

42. 6-phospho-beta-glucosidase
   6-Phospho-beta-D-glucosyl-(1,4)-D-glucose + H2O → D-Glucose 6-phosphate + D-Glucose  (cytosol)

43. Phosphoglucomutase, EC 5.4.2.2, 5.4.2.5, 5.4.2.8
   D-Glucose 1-phosphate ⇌ D-Glucose 6-phosphate  (cytosol)
   Genes: k141_24_187 or k141_24_22 or k141_38_20 or k141_38_61

44. 3,5-cyclic-nucleotide phosphodiesterase
   Cyclic diguanosine monophosphate + H2O → 5-Phosphoguanylyl(3->5)guanosine + H+  (cytosol)
   Genes: k141_19_48 or k141_19_56 or k141_43_54 or k141_43_67

45. D(-)-tartrate dehydratase, EC 4.2.1.81
   D-tartrate → H2O + Oxaloacetate  (cytosol)
   Genes: k141_19_148

46. D-fructose 1-phosphate phosphatase
   D-Fructose 1-phosphate + H2O → D-Fructose + Phosphate  (cytosol)
   Genes: k141_38_20

47. Hexokinase (D-fructose:ATP), EC 2.7.1.1, 2.7.1.4
   ATP + D-Fructose → ADP + D-Fructose 6-phosphate + H+  (cytosol)
   Genes: k141_19_57 or k141_19_81 or k141_43_118 or k141_46_107

48. D-fructose 6-phosphate phosphatase
   D-Fructose 6-phosphate + H2O → D-Fructose + Phosphate  (cytosol)
   Genes: k141_38_20

49. Mannitol-1-phosphate 5-dehydrogenase, EC 1.1.1.17
   D-Mannitol 1-phosphate + NAD+ ⇌ D-Fructose 6-phosphate + H+ + NADH  (cytosol)
   Genes: k141_24_15

50. Mannose-6-phosphate isomerase, EC 5.3.1.8
   D-Mannose 6-phosphate ⇌ D-Fructose 6-phosphate  (cytosol)
   Genes: k141_15_53 or k141_29_14

51. Sorbitol-6-phosphate dehydrogenase, EC 1.1.1.140
   NAD+ + D-Sorbitol 6-phosphate ⇌ D-Fructose 6-phosphate + H+ + NADH  (cytosol)

52. Beta-fructofuranosidase, EC 3.2.1.26
   H2O + Sucrose 6-phosphate → D-Fructose + D-Glucose 6-phosphate  (cytosol)

53. Fructose-1-phosphate kinase, EC 2.7.1.56
   ATP + D-Fructose 1-phosphate → ADP + D-Fructose 1,6-bisphosphate + H+  (cytosol)
   Genes: k141_19_81

54. Glucosamine-6-phosphate deaminase, EC 3.5.99.6
   D-Glucosamine 6-phosphate + H2O → D-Fructose 6-phosphate + Ammonium  (cytosol)
   Genes: k141_15_56 or k141_15_57

55. Aldose-1-epimerase, EC 5.1.3.3
   Beta D-Galactose → D-Galactose  (periplasm)
   Genes: k141_50_22

56. A-galactosidase (melibiose), EC 3.2.1.22
   H2O + Melibiose → D-Galactose + D-Glucose  (cytosol)
   Genes: k141_49_6

57. Galactokinase, EC 2.7.1.6
   ATP + D-Galactose ⇌ ADP + Alpha-D-Galactose 1-phosphate + H+  (cytosol)
   Genes: k141_65_6

58. Galactitol-1-phosphate dehydrogenase, EC 1.1.1.251
   Galactitol 1-phosphate + NAD+ ⇌ H+ + NADH + D-Tagatose 6-phosphate  (cytosol)

59. Phosphofructokinase, EC 2.7.1.11, 2.7.1.144, 2.7.1.56
   ATP + D-Tagatose 6-phosphate → ADP + H+ + D-Tagatose 1,6-biphosphate  (cytosol)
   Genes: k141_38_144 or k141_46_108

60. Glycolate oxidase
   Glycolate + Menaquinone 8 → Glyoxylate + Menaquinol 8  (cytosol)

61. Hydroxypyruvate isomerase, EC 5.3.1.22
   Hydroxypyruvate ⇌ 2-Hydroxy-3-oxopropanoate  (cytosol)

62. Tartronate semialdehyde reductase, EC 1.1.1.60
   2-Hydroxy-3-oxopropanoate + H+ + NADH ⇌ (R)-Glycerate + NAD+  (cytosol)

63. Hydroxypyruvate reductase (NADH), EC 1.1.1.26, 1.1.1.29, 1.1.1.81
   H+ + Hydroxypyruvate + NADH → (R)-Glycerate + NAD+  (cytosol)
   Genes: k141_19_256 or k141_24_116 or k141_38_55 or k141_46_44

64. Hydroxypyruvate reductase (NADPH), EC 1.1.1.79, 1.1.1.81
   H+ + Hydroxypyruvate + NADPH → (R)-Glycerate + NADP+  (cytosol)
   Genes: k141_24_116

65. Myo-Inositol:oxygen oxidoreductase, EC 1.13.99.1
   Myo-Inositol + O2 ⇌ D-Glucuronate + H2O + H+  (cytosol)

66. B-galactosidase, EC 3.2.1.108, 3.2.1.23
   H2O + Lactose → D-Galactose + D-Glucose  (cytosol)
   Genes: k141_49_94 or k141_74_69

67. B-galactosidase, EC 3.2.1.108, 3.2.1.23
   H2O + Lactose → D-Galactose + D-Glucose  (periplasm)
   Genes: k141_19_109 or k141_74_70

68. Lyxose isomerase, EC 5.3.1.-
   L-Lyxose → L-Xylulose  (cytosol)
   Genes: k141_49_28

69. L-xylulokinase, EC 2.7.1.53
   ATP + L-Xylulose → ADP + H+ + L-Xylulose 5-phosphate  (cytosol)
   Genes: k141_24_147

70. L-xylulose 5-phosphate 3-epimerase, EC 5.-.-.-, 5.1.3.22
   L-Xylulose 5-phosphate → L-Ribulose 5-phosphate  (cytosol)

71. 2-Oxobutanoate formate lyase, EC 2.3.1.54
   2-Oxobutanoate + CoA → Formate + Propanoyl-CoA  (cytosol)
   Genes: k141_19_90 or k141_50_17 or k141_50_18 or (k141_19_89 and k141_19_90) or (k141_19_89 and k141_50_18) or (k141_50_17 and k141_50_18)

72. Phosphomannomutase, EC 5.4.2.8
   D-Mannose 1-phosphate ⇌ D-Mannose 6-phosphate  (cytosol)
   Genes: k141_24_187 or k141_24_22

73. Propane-1,2-diol:NADP+ 1-oxidoreductase, EC 1.1.1
   H+ + D-Lactaldehyde + NADPH → (R)-Propane-1,2-diol + NADP+  (cytosol)
   Genes: k141_24_113 or k141_49_143

74. Phosphopentomutase, EC 5.4.2.2, 5.4.2.7
   Alpha-D-Ribose 1-phosphate ⇌ Alpha-D-Ribose 5-phosphate  (cytosol)
   Genes: k141_24_187 or k141_24_22

75. Phosphopentomutase 2 (deoxyribose), EC 5.4.2.7
   2-Deoxy-D-ribose 1-phosphate ⇌ 2-Deoxy-D-ribose 5-phosphate  (cytosol)

76. Deoxyribose-phosphate aldolase, EC 4.1.2.4
   2-Deoxy-D-ribose 5-phosphate → Acetaldehyde + Glyceraldehyde 3-phosphate  (cytosol)
   Genes: k141_34_8

77. Aldehyde dehydrogenase (acetaldehyde, NADP), EC 1.2.1.-, 1.2.1.4, 1.2.1.5
   Acetaldehyde + H2O + NADP+ → Acetate + 2 H+ + NADPH  (cytosol)
   Genes: k141_65_113

78. L-rhamnose isomerase, EC 5.3.1.14
   L-Rhamnose ⇌ L-Rhamnulose  (cytosol)
   Genes: k141_49_28

79. Rhamnulokinase, EC 2.7.1.5
   ATP + L-Rhamnulose → ADP + H+ + L-Rhamnulose 1-phosphate  (cytosol)
   Genes: k141_49_29

80. Ribulose-5-Phosphate Phosphatase
   H2O + D-Ribulose 5-phosphate → Phosphate + D-Ribulose  (cytosol)
   Genes: k141_38_20

81. Sucrose hydrolyzing enzyme, EC 2.4.1.10, 2.4.1.4, 2.4.1.9, 3.2.1.10, 3.2.1.20, 3.2.1.26, 3.2.1.48
   H2O + Sucrose → D-Fructose + D-Glucose  (cytosol)
   Genes: k141_29_27 or k141_29_28

82. Trehalose-6-phosphate hydrolase, EC 3.2.1.122, 3.2.1.93
   H2O + Alpha,alpha'-Trehalose 6-phosphate → D-Glucose 6-phosphate + D-Glucose  (cytosol)
   Genes: k141_29_26 or k141_29_28

83. Trehalose-phosphatase, EC 3.1.3.12
   H2O + Alpha,alpha'-Trehalose 6-phosphate → Phosphate + Trehalose  (cytosol)
   Genes: k141_8_61

84. UDPglucose 4-epimerase, EC 5.1.3.2
   UDPglucose ⇌ UDPgalactose  (cytosol)
   Genes: k141_26_92 or k141_43_51 or k141_49_170

85. UDPglucose pyrophosphohydrolase, EC 3.6.1.45, 3.6.1.8, 3.6.1.9
   H2O + UDPglucose → D-Glucose 1-phosphate + 2 H+ + UMP  (periplasm)

86. Acyl-CoA dehydrogenase (pentanoyl-CoA)
   FAD + Pentanoyl-CoA ⇌ FADH2 + Pent-2-enoyl-CoA  (cytosol)
   Genes: k141_38_154

87. Xylose isomerase, EC 5.3.1.5
   D-Xylose ⇌ D-Xylulose  (cytosol)

88. Xylulokinase, EC 2.7.1.17
   ATP + D-Xylulose → ADP + H+ + D-Xylulose 5-phosphate  (cytosol)
   Genes: k141_24_147

89. Gluconokinase, EC 2.7.1.12
   ATP + D-Gluconate → 6-Phospho-D-gluconate + ADP + H+  (cytosol)
   Genes: k141_24_147

90. Phosphogluconate phosphatase
   6-Phospho-D-gluconate + H2O → D-Gluconate + Phosphate  (cytosol)
   Genes: k141_38_20

91. Phenylacetate-CoA ligase, EC 6.2.1.30
   ATP + CoA + Phenylacetic acid → AMP + Phenylacetyl-CoA + Diphosphate  (cytosol)
   Genes: k141_49_84

92. Phenylacetyl-CoA thioesterase
   H2O + Phenylacetyl-CoA → CoA + H+ + Phenylacetic acid  (cytosol)

Genes: k141_65_113, k141_26_177, k141_46_53, k141_65_107, k141_15_23, k141_49_27, k141_46_139, k141_35_4, k141_38_20, k141_57_4, k141_29_18, k141_19_57, k141_19_48, k141_19_56, k141_43_54, k141_43_67, k141_58_62, k141_58_61, k141_34_8, k141_19_148, k141_19_81, k141_46_6, k141_15_56, k141_15_57, k141_65_6, k141_50_22, k141_49_6, k141_24_76, k141_24_147, k141_43_118, k141_46_107, k141_19_256, k141_24_116, k141_38_55, k141_46_44, k141_49_94, k141_74_69, k141_19_109, k141_74_70, k141_49_28, k141_24_15, k141_15_53, k141_29_14, k141_29_28, k141_49_101, k141_38_104, k141_38_105, k141_65_112, k141_65_111, k141_29_26, k141_19_90, k141_50_17, k141_50_18, k141_19_89, k141_50_4, k141_66_32, k141_49_84, k141_38_144, k141_46_108, k141_24_187, k141_24_22, k141_38_61, k141_8_61, k141_8_94, k141_24_113, k141_49_143, k141_65_40, k141_65_17, k141_49_29, k141_49_25, k141_29_27, k141_19_147, k141_26_92, k141_43_51, k141_49_170, k141_38_154